arginine biosynthesis III in an organism or community that the file does not name
Subsystem of SiFBA (taritkonuntakiet/dphil-fba-models), a genome-scale metabolic model of an organism or community that the file does not name. It holds 3 reactions and 5 genes.

reaction | equation | compartment | EC | gene rule | PMID
ACETYLGLUTKIN_RXN_p: ACETYLGLUTKIN-RXN:Acetylglutamate kinase | 0.1 aATP + 0.9 ATP + ACETYL-GLU + 0.1 H+ -> 0.8 ADP + N-ACETYL-GLUTAMYL-P + 0.2 aADP | plastid | 2.7.2.8 | (SOLYC03G043950.2) or (SOLYC11G005620.1) or (SOLYC01G108660.2) or (SOLYC02G092260.2) | -
N_ACETYLGLUTPREDUCT_RXN_p: N-ACETYLGLUTPREDUCT-RXN:N-acetyl-γ-glutamyl-phosphate reductase | H+ + N-ACETYL-GLUTAMYL-P + NADPH -> NADP + CPD-469 + Pi | plastid | 1.2.1.38 | (SOLYC03G043950.2) or (SOLYC01G108660.2) or (SOLYC02G092260.2) | -
ACETYLORNTRANSAM_RXN_p: ACETYLORNTRANSAM-RXN:Acetylornithine aminotransferase | CPD-469 + L-Glutamate -> N-ALPHA-ACETYLORNITHINE + 2-KETOGLUTARATE | plastid | 2.6.1.11 | SOLYC08G080370.2 | -

Genes: SOLYC03G043950.2, SOLYC11G005620.1, SOLYC01G108660.2, SOLYC02G092260.2, SOLYC08G080370.2